A KEGG organism pathway
Organism: Achromobacter xylosoxidans NBRC 15126 = ATCC 27061 (Prokaryotes > Bacteria > Betaproteobacteria > Achromobacter)
Genes are placed on KEGG's reference pathway by orthology. The organism may not use every step.
Only part of this genome's gene assignments is listed here.

Genes
* AX27061_6028: DNA-directed RNA polymerase beta' subunit [K03046; EC 2.7.7.6]

This pathway is RNA polymerase - Achromobacter xylosoxidans NBRC 15126 = ATCC 27061.
KEGG pathway axn03020
Class: Genetic Information Processing > Transcription
